Microbial metabolism in diverse environments - Paraburkholderia megapolitana (part 2 of 3)
KEGG pathway pmeg01120
Organism: Paraburkholderia megapolitana (Prokaryotes > Bacteria > Betaproteobacteria > Paraburkholderia)
Projected from a reference pathway through KEGG orthologs, so not all of it need apply to this organism.

Further reactions
- (2R)-3-Sulfolactate <=> 3-Sulfopyruvate. (2R)-3-Sulfolactate + NAD+ <=> 3-Sulfopyruvate + NADH + H+ (R07136, EC 1.1.1.37). Catalysed by malate dehydrogenase: FNZ07_06030.
- D-Galactonate <=> 2-Dehydro-3-deoxy-D-galactonate. D-Galactonate <=> 2-Dehydro-3-deoxy-D-galactonate + H2O (R03033, EC 4.2.1.6). Catalysed by galactonate dehydratase: FNZ07_08465, dgoD (FNZ07_30250).
- 3-Oxopropanoate <=> Acetyl-CoA. 3-Oxopropanoate + CoA + NAD+ <=> Acetyl-CoA + CO2 + NADH + H+ (R00705, EC 1.2.1.18, 1.2.1.27). Catalysed by malonate-semialdehyde dehydrogenase (acetylating) / methylmalonate-semialdehyde dehydrogenase: FNZ07_32865, FNZ07_33275.
- 3-Oxopropanoate <=> Acetyl-CoA. 3-Oxopropanoate + CoA + NADP+ <=> Acetyl-CoA + CO2 + NADPH + H+ (R00706, EC 1.2.1.18). Catalysed by malonate-semialdehyde dehydrogenase (acetylating) / methylmalonate-semialdehyde dehydrogenase: FNZ07_32865, FNZ07_33275.
- D-arabino-Hex-3-ulose 6-phosphate <=> D-Fructose 6-phosphate (R05339, EC 5.3.1.27). Catalysed by 6-phospho-3-hexuloisomerase: FNZ07_17940.
- (S)-Malate <=> Pyruvate + CO2. (S)-Malate + NADP+ <=> Pyruvate + CO2 + NADPH + H+ (R00216, EC 1.1.1.40). Catalysed by malate dehydrogenase (oxaloacetate-decarboxylating)(NADP+): FNZ07_15875, FNZ07_32115.
- 2-Oxo-2,3-dihydrofuran-5-acetate <=> 3-Oxoadipate. 2-Oxo-2,3-dihydrofuran-5-acetate + H2O <=> 3-Oxoadipate (R02991, EC 3.1.1.24). Catalysed by 3-oxoadipate enol-lactonase: pcaD (FNZ07_07635), FNZ07_11035.
- Benzaldehyde <=> Benzoate. Benzaldehyde + NAD+ + H2O <=> Benzoate + NADH + H+ (R01419, EC 1.2.1.28). Catalysed by benzaldehyde dehydrogenase (NAD): FNZ07_01895, FNZ07_08835.
- 4,5-Dihydroxyphthalate <=> 3,4-Dihydroxybenzoate. 4,5-Dihydroxyphthalate <=> 3,4-Dihydroxybenzoate + CO2 (R01635, EC 4.1.1.55). Catalysed by 4,5-dihydroxyphthalate decarboxylase: FNZ07_20470.
- Thiosulfate <=> Sulfate. Thiosulfate + 5 H2O + 8 Ferricytochrome c <=> 2 Sulfate + 8 Ferrocytochrome c + 10 H+ (R10151). Catalysed by sulfane dehydrogenase subunit SoxC: soxC (FNZ07_11255); S-disulfanyl-L-cysteine oxidoreductase SoxD: FNZ07_11260.
- Salicylate <=> 2,5-Dihydroxybenzoate. Salicylate + NADH + Oxygen + H+ <=> 2,5-Dihydroxybenzoate + NAD+ + H2O (R07709, EC 1.14.13.172). Catalysed by naphthalene 1,2-dioxygenase ferredoxin component: FNZ07_23535, FNZ07_29065; salicylate 5-hydroxylase large subunit: FNZ07_23545, FNZ07_29075; salicylate 5-hydroxylase small subunit: FNZ07_23540, FNZ07_29070.
- Salicylate <=> 2,5-Dihydroxybenzoate. Salicylate + NADPH + Oxygen + H+ <=> 2,5-Dihydroxybenzoate + NADP+ + H2O (R07710, EC 1.14.13.172). Catalysed by naphthalene 1,2-dioxygenase ferredoxin component: FNZ07_23535, FNZ07_29065; salicylate 5-hydroxylase large subunit: FNZ07_23545, FNZ07_29075; salicylate 5-hydroxylase small subunit: FNZ07_23540, FNZ07_29070.
- Acetaldehyde <=> Acetate. Acetaldehyde + NAD+ + H2O <=> Acetate + NADH + H+ (R00710, EC 1.2.1.3). Catalysed by aldehyde dehydrogenase (NAD+): FNZ07_02345, FNZ07_13335, FNZ07_16440, FNZ07_18880.
- Acetaldehyde <=> Acetate. Acetaldehyde + NADP+ + H2O <=> Acetate + NADPH + H+ (R00711, EC 1.2.1.-). Catalysed by aldehyde dehydrogenase: FNZ07_13740.
- Glycolaldehyde <=> Glycolate. Glycolaldehyde + NAD+ + H2O <=> Glycolate + NADH + H+ (R01333, EC 1.2.1.21). Catalysed by lactaldehyde dehydrogenase / glycolaldehyde dehydrogenase: aldA (FNZ07_08455).
- Glycolate <=> Glyoxylate. Glycolate + NADP+ <=> Glyoxylate + NADPH + H+ (R00465, EC 1.1.1.79). Catalysed by glyoxylate/hydroxypyruvate/2-ketogluconate reductase: FNZ07_24080, FNZ07_27610; glyoxylate/hydroxypyruvate reductase: FNZ07_02770, FNZ07_14865.
- Glycolate <=> Glyoxylate. Glycolate + Oxygen <=> Glyoxylate + Hydrogen peroxide (R00475, EC 1.1.3.15). Catalysed by glycolate dehydrogenase FAD-linked subunit: FNZ07_16295; glycolate dehydrogenase FAD-binding subunit: glcE (FNZ07_16290); glycolate dehydrogenase iron-sulfur subunit: glcF (FNZ07_16285).
- Glycolate <=> Glyoxylate. Glycolate + Acceptor <=> Glyoxylate + Reduced acceptor (R00476, EC 1.1.99.14). Catalysed by glycolate dehydrogenase FAD-linked subunit: FNZ07_16295; glycolate dehydrogenase FAD-binding subunit: glcE; glycolate dehydrogenase iron-sulfur subunit: glcF.
- Fumarate + Acetoacetate <=> 4-Fumarylacetoacetate. Acetoacetate + Fumarate <=> 4-Fumarylacetoacetate + H2O (R01364, EC 3.7.1.2). Catalysed by fumarylacetoacetase: fahA (FNZ07_01255), fahA (FNZ07_16685).
- (S)-Malate <=> Glyoxylate. (S)-Malate + CoA <=> Acetyl-CoA + H2O + Glyoxylate (R00472, EC 2.3.3.9). Catalysed by malate synthase: FNZ07_24890.
- Pyruvate <=> Phosphoenolpyruvate. ATP + Pyruvate <=> ADP + Phosphoenolpyruvate (R00200, EC 2.7.1.40). Catalysed by pyruvate kinase: pyk (FNZ07_29975).
- Phosphoenolpyruvate <=> 3-Phosphonopyruvate (R00661, EC 5.4.2.9). Catalysed by phosphoenolpyruvate phosphomutase: aepX (FNZ07_08530).
- 3-Phosphonopyruvate <=> Phosphonoacetaldehyde. 3-Phosphonopyruvate <=> Phosphonoacetaldehyde + CO2 (R04053, EC 4.1.1.82). Catalysed by phosphonopyruvate decarboxylase: aepY (FNZ07_08535).
- Phosphonoacetaldehyde <=> Phosphonoacetate. Phosphonoacetaldehyde + NAD+ + H2O <=> Phosphonoacetate + NADH + H+ (R04251, EC 1.2.1.-). Catalysed by phosphonoacetaldehyde dehydrogenase: phnY (FNZ07_09310).
- Phosphonoacetate <=> Acetate. Phosphonoacetate + H2O <=> Acetate + Orthophosphate (R00318, EC 3.11.1.2). Catalysed by phosphonoacetate hydrolase: phnA (FNZ07_09305).
- Pyruvate <=> Acetyl-CoA. Pyruvate + CoA + NAD+ <=> Acetyl-CoA + CO2 + NADH + H+ (R00209, EC 1.2.1.104). Catalysed by pyruvate dehydrogenase E1 component: mdeB (FNZ07_17350), aceE (FNZ07_25430); dihydrolipoyl dehydrogenase: lpdA (FNZ07_21385), lpdA (FNZ07_25420); pyruvate dehydrogenase E2 component (dihydrolipoyllysine-residue acetyltransferase): aceF (FNZ07_25425).
- Pyruvate + Succinate semialdehyde <=> 2,4-Dihydroxyhept-2-enedioate. Succinate semialdehyde + Pyruvate <=> 2,4-Dihydroxyhept-2-enedioate (R01647, EC 4.1.2.52). Catalysed by 4-hydroxy-2-oxoheptanedioate aldolase: FNZ07_27190.
- Succinate semialdehyde <=> Succinate. Succinate semialdehyde + NAD+ + H2O <=> Succinate + NADH + H+ (R00713, EC 1.2.1.16). Catalysed by succinate-semialdehyde dehydrogenase / glutarate-semialdehyde dehydrogenase: gabD, FNZ07_05675, FNZ07_06735.
- Succinate semialdehyde <=> Succinate. Succinate semialdehyde + NADP+ + H2O <=> Succinate + NADPH + H+ (R00714, EC 1.2.1.16, 1.2.1.79). Catalysed by succinate-semialdehyde dehydrogenase / glutarate-semialdehyde dehydrogenase: gabD, FNZ07_05675, FNZ07_06735.
- (S)-3-Hydroxybutanoyl-CoA <=> Acetoacetyl-CoA. (S)-3-Hydroxybutanoyl-CoA + NADP+ <=> Acetoacetyl-CoA + NADPH + H+ (R01976, EC 1.1.1.157). Catalysed by 3-hydroxybutyryl-CoA dehydrogenase: FNZ07_05895, FNZ07_19935.
- Oxaloacetate <=> Phosphoenolpyruvate. GTP + Oxaloacetate <=> GDP + Phosphoenolpyruvate + CO2 (R00431, EC 4.1.1.32). Catalysed by phosphoenolpyruvate carboxykinase (GTP): FNZ07_13830.
- Oxaloacetate <=> Phosphoenolpyruvate. ITP + Oxaloacetate <=> IDP + Phosphoenolpyruvate + CO2 (R00726, EC 4.1.1.32). Catalysed by phosphoenolpyruvate carboxykinase (GTP): FNZ07_13830.
- Adipyl-CoA <=> 5-Carboxy-2-pentenoyl-CoA. Adipyl-CoA + FAD <=> 5-Carboxy-2-pentenoyl-CoA + FADH2 (R06943, EC 1.3.99.-). Catalysed by acyl-CoA dehydrogenase: FNZ07_10735.
- L-Glutamate <=> L-Glutamine. 2 L-Glutamate + NADP+ <=> L-Glutamine + 2-Oxoglutarate + NADPH + H+ (R00114, EC 1.4.1.13). Catalysed by glutamate synthase (NADPH) large chain: FNZ07_31555; glutamate synthase (NADPH) small chain: FNZ07_31550.
- L-Glutamate <=> 2-Oxoglutarate. L-Glutamate + NAD+ + H2O <=> 2-Oxoglutarate + Ammonia + NADH + H+ (R00243, EC 1.4.1.2, 1.4.1.3). Catalysed by glutamate dehydrogenase (NAD(P)+): FNZ07_16000; glutamate dehydrogenase: FNZ07_01805.
- 2-Oxoglutarate <=> Succinyl-CoA. 2-Oxoglutarate + CoA + NAD+ <=> Succinyl-CoA + CO2 + NADH + H+ (R08549, EC 1.2.1.105). Catalysed by 2-oxoglutarate dehydrogenase E1 component: FNZ07_21375; dihydrolipoyl dehydrogenase: lpdA; 2-oxoglutarate dehydrogenase E2 component (dihydrolipoamide succinyltransferase): odhB (FNZ07_21380).
- L-Glutamate <=> 4-Aminobutanoate. L-Glutamate <=> 4-Aminobutanoate + CO2 (R00261, EC 4.1.1.15). Catalysed by glutamate decarboxylase: FNZ07_07810.
- 4-Aminobutanoate <=> Succinate semialdehyde. 4-Aminobutanoate + 2-Oxoglutarate <=> Succinate semialdehyde + L-Glutamate (R01648, EC 2.6.1.19). Catalysed by 4-aminobutyrate aminotransferase: FNZ07_01850; 4-aminobutyrate aminotransferase / (S)-3-amino-2-methylpropionate transaminase / 5-aminovalerate transaminase: FNZ07_24535.
- L-Glutamate <=> L-Glutamyl-tRNA(Glu). tRNA(Glu) + L-Glutamate + ATP <=> L-Glutamyl-tRNA(Glu) + Diphosphate + AMP (R05578, EC 6.1.1.17). Catalysed by glutamyl-tRNA synthetase: FNZ07_24935.
- L-Glutamyl-tRNA(Glu) <=> (S)-4-Amino-5-oxopentanoate. L-Glutamyl-tRNA(Glu) + NADPH + H+ <=> (S)-4-Amino-5-oxopentanoate + tRNA(Glu) + NADP+ (R04109, EC 1.2.1.70). Catalysed by glutamyl-tRNA reductase: FNZ07_31160.
- (S)-4-Amino-5-oxopentanoate <=> 5-Aminolevulinate. 5-Aminolevulinate <=> (S)-4-Amino-5-oxopentanoate (R02272, EC 5.4.3.8). Catalysed by glutamate-1-semialdehyde 2,1-aminomutase: hemL (FNZ07_28675).
- 5-Aminolevulinate <=> Porphobilinogen. 2 5-Aminolevulinate <=> Porphobilinogen + 2 H2O (R00036, EC 4.2.1.24). Catalysed by porphobilinogen synthase: hemB (FNZ07_31660).
- Porphobilinogen <=> Hydroxymethylbilane. 4 Porphobilinogen + H2O <=> Hydroxymethylbilane + 4 Ammonia (R00084, EC 2.5.1.61). Catalysed by hydroxymethylbilane synthase: hemC (FNZ07_18855).
- Hydroxymethylbilane <=> Uroporphyrinogen III. Hydroxymethylbilane <=> Uroporphyrinogen III + H2O (R03165, EC 4.2.1.75). Catalysed by uroporphyrinogen III methyltransferase / synthase: hemDX (FNZ07_18860).
- Uroporphyrinogen III <=> Precorrin 2. 2 S-Adenosyl-L-methionine + Uroporphyrinogen III <=> 2 S-Adenosyl-L-homocysteine + Precorrin 2 (R03194, EC 2.1.1.107). Catalysed by uroporphyrin-III C-methyltransferase: cobA (FNZ07_18585); uroporphyrinogen III methyltransferase / synthase: hemDX.
- Isocitrate <=> Glyoxylate. Isocitrate <=> Succinate + Glyoxylate (R00479, EC 4.1.3.1). Catalysed by isocitrate/methylisocitrate lyase: aceA.
- 3-Phospho-D-glycerate <=> 3-Phosphonooxypyruvate. 3-Phospho-D-glycerate + NAD+ <=> 3-Phosphonooxypyruvate + NADH + H+ (R01513, EC 1.1.1.95). Catalysed by D-3-phosphoglycerate dehydrogenase / 2-oxoglutarate reductase: FNZ07_13825, FNZ07_18355, FNZ07_29155.
- D-Fructose 6-phosphate <=> D-Erythrose 4-phosphate. D-Fructose 6-phosphate + Orthophosphate <=> Acetyl phosphate + D-Erythrose 4-phosphate + H2O (R00761, EC 4.1.2.22). Catalysed by xylulose-5-phosphate/fructose-6-phosphate phosphoketolase: FNZ07_07950.
- D-Ribose 5-phosphate <=> 5-Phospho-alpha-D-ribose 1-diphosphate. ATP + D-Ribose 5-phosphate <=> AMP + 5-Phospho-alpha-D-ribose 1-diphosphate (R01049, EC 2.7.6.1). Catalysed by ribose-phosphate pyrophosphokinase: FNZ07_15540.
- Delta1-Piperideine-2-carboxylate <=> L-Pipecolate. L-Pipecolate + NAD+ <=> Delta1-Piperideine-2-carboxylate + NADH + H+ (R02201, EC 1.5.1.1). Catalysed by 1-piperideine-2-carboxylate/1-pyrroline-2-carboxylate reductase [NAD(P)H]: FNZ07_10020.
- L-Serine <=> O-Acetyl-L-serine. L-Serine + Acetyl-CoA <=> O-Acetyl-L-serine + CoA (R00586, EC 2.3.1.30). Catalysed by serine O-acetyltransferase: FNZ07_07595, FNZ07_08680, cysE (FNZ07_25035).
- L-Serine <=> 5,10-Methylenetetrahydromethanopterin. L-Serine + 5,6,7,8-Tetrahydromethanopterin <=> 5,10-Methylenetetrahydromethanopterin + Glycine + H2O (R09099, EC 2.1.2.1). Catalysed by glycine hydroxymethyltransferase: FNZ07_10350, FNZ07_16605.
- 2-Phospho-D-glycerate <=> 3-Phospho-D-glycerate (R01518, EC 5.4.2.11). Catalysed by 2,3-bisphosphoglycerate-dependent phosphoglycerate mutase: gpmA (FNZ07_15260); 2,3-bisphosphoglycerate-dependent phosphoglycerate mutase: FNZ07_16080.
- alpha-D-Glucose 6-phosphate <=> beta-D-Fructose 6-phosphate (R02740, EC 5.3.1.9). Catalysed by glucose-6-phosphate isomerase: FNZ07_22680.
- Homogentisate <=> 4-Maleylacetoacetate. Homogentisate + Oxygen <=> 4-Maleylacetoacetate (R02519, EC 1.13.11.5). Catalysed by homogentisate 1,2-dioxygenase: FNZ07_16680.
- 4-Maleylacetoacetate <=> 4-Fumarylacetoacetate (R03181, EC 5.2.1.2). Catalysed by maleylacetoacetate isomerase: maiA (FNZ07_15430).
- Benzene-1,2,4-triol <=> 2-Maleylacetate. Benzene-1,2,4-triol + Oxygen <=> 2-Maleylacetate (R03891, EC 1.13.11.37). Catalysed by hydroxyquinol 1,2-dioxygenase: FNZ07_23640.
- Benzene-1,2,4-triol <=> 3-Hydroxy-cis,cis-muconate. Benzene-1,2,4-triol + Oxygen <=> 3-Hydroxy-cis,cis-muconate (R04061, EC 1.13.11.37). Catalysed by hydroxyquinol 1,2-dioxygenase: FNZ07_23640.
- 2,5-Dihydroxybenzoate <=> Maleylpyruvate. 2,5-Dihydroxybenzoate + Oxygen <=> Maleylpyruvate (R02656, EC 1.13.11.4). Catalysed by gentisate 1,2-dioxygenase: gtdA (FNZ07_08110).
- 3-Fumarylpyruvate <=> Fumarate + Pyruvate. 3-Fumarylpyruvate + H2O <=> Fumarate + Pyruvate (R01085, EC 3.7.1.20, 3.7.1.5). Catalysed by acylpyruvate hydrolase: FNZ07_02525; fumarylpyruvate hydrolase: FNZ07_08115, FNZ07_15425.
- 4-Hydroxybenzoate <=> Phenol. 4-Hydroxybenzoate <=> Phenol + CO2 (R01238, EC 4.1.1.61). Catalysed by flavin prenyltransferase: FNZ07_31180.
- 3,4-Dihydroxybenzoate <=> 3-Carboxy-cis,cis-muconate. 3,4-Dihydroxybenzoate + Oxygen <=> 3-Carboxy-cis,cis-muconate (R01631, EC 1.13.11.3). Catalysed by protocatechuate 3,4-dioxygenase, alpha subunit: pcaG (FNZ07_02555); protocatechuate 3,4-dioxygenase, beta subunit: pcaH (FNZ07_02550).
- Formate <=> CO2. Formate + NAD+ <=> H+ + CO2 + NADH (R00519, EC 1.17.1.9). Catalysed by formate dehydrogenase: FNZ07_06340; formate dehydrogenase major subunit: FNZ07_28050; formate dehydrogenase iron-sulfur subunit: FNZ07_28045; formate dehydrogenase subunit delta: FNZ07_28055; formate dehydrogenase subunit gamma: FNZ07_28040.
- 4-Hydroxybenzoate <=> 3,4-Dihydroxybenzoate. 4-Hydroxybenzoate + Oxygen + NADPH + H+ <=> 3,4-Dihydroxybenzoate + NADP+ + H2O (R01298, EC 1.14.13.2). Catalysed by p-hydroxybenzoate 3-monooxygenase: FNZ07_03310, FNZ07_14630.
- Benzoyl-CoA <=> 2,3-Epoxy-2,3-dihydrobenzoyl-CoA. Benzoyl-CoA + NADPH + H+ + Oxygen <=> 2,3-Epoxy-2,3-dihydrobenzoyl-CoA + NADP+ + H2O (R09555, EC 1.14.13.208). Catalysed by benzoyl-CoA 2,3-epoxidase subunit A: boxA (FNZ07_26470); benzoyl-CoA 2,3-epoxidase subunit B: boxB (FNZ07_26475).
- 4-Hydroxybenzoate <=> 4-Hydroxybenzoyl-CoA. 4-Hydroxybenzoyl-CoA + H2O <=> 4-Hydroxybenzoate + CoA (R01301, EC 3.1.2.23). Catalysed by 4-hydroxybenzoyl-CoA thioesterase: FNZ07_03655.
- Benzoate <=> Benzoyl-CoA. ATP + Benzoate + CoA <=> AMP + Diphosphate + Benzoyl-CoA (R01422, EC 6.2.1.25). Catalysed by benzoate-CoA ligase: FNZ07_26495.
- 2,3-Dihydroxytoluene <=> 2-Hydroxy-6-keto-2,4-heptadienoate. 2,3-Dihydroxytoluene + Oxygen <=> 2-Hydroxy-6-keto-2,4-heptadienoate (R04089, EC 1.13.11.2). Catalysed by catechol 2,3-dioxygenase: FNZ07_12195, FNZ07_18415.
- 6-Hydroxynicotinate <=> 6-Oxo-1,4,5,6-tetrahydronicotinate. 6-Hydroxynicotinate + Reduced ferredoxin <=> 6-Oxo-1,4,5,6-tetrahydronicotinate + Oxidized ferredoxin (R03164, EC 1.3.7.1). Catalysed by 6-hydroxynicotinate reductase: FNZ07_07660.
- 6-Oxo-1,4,5,6-tetrahydronicotinate <=> 2-Formylglutarate. 6-Oxo-1,4,5,6-tetrahydronicotinate + 2 H2O <=> 2-Formylglutarate + Ammonia (R07984, EC 3.5.2.18). Catalysed by enamidase: FNZ07_07695.
- Methylamine <=> Formaldehyde. Methylamine + H2O + 2 Amicyanin <=> Formaldehyde + Ammonia + 2 Reduced amicyanin + 2 H+ (R00606, EC 1.4.9.1). Catalysed by methylamine dehydrogenase light chain: FNZ07_14540; methylamine dehydrogenase heavy chain: FNZ07_14525.
- Formaldehyde <=> Formate. Formaldehyde + NAD+ + H2O <=> Formate + NADH + H+ (R00604, EC 1.2.1.46). Catalysed by glutathione-independent formaldehyde dehydrogenase: fdhA (FNZ07_10325).
- S-(Hydroxymethyl)glutathione <=> S-Formylglutathione. S-(Hydroxymethyl)glutathione + NAD+ <=> S-Formylglutathione + NADH + H+ (R06983, EC 1.1.1.284). Catalysed by S-(hydroxymethyl)glutathione dehydrogenase / alcohol dehydrogenase: FNZ07_29865.
- S-Formylglutathione <=> Formate. S-Formylglutathione + H2O <=> Formate + Glutathione (R00527, EC 3.1.2.12). Catalysed by S-formylglutathione hydrolase: fghA (FNZ07_29860).
- Formaldehyde <=> 5,10-Methylenetetrahydromethanopterin. 5,6,7,8-Tetrahydromethanopterin + Formaldehyde <=> 5,10-Methylenetetrahydromethanopterin + H2O (R08058, EC 4.2.1.147). Catalysed by 5,6,7,8-tetrahydromethanopterin hydro-lyase: fae (FNZ07_05665).
- 3-Hydroxybenzaldehyde <=> 3-Hydroxybenzoate. 3-Hydroxybenzaldehyde + NAD+ + H2O <=> 3-Hydroxybenzoate + NADH + H+ (R07667, EC 1.2.1.28). Catalysed by benzaldehyde dehydrogenase (NAD): FNZ07_01895, FNZ07_08835.
- 4-Cresol <=> 4-Hydroxybenzaldehyde. 4-Cresol + 4 Oxidized azurin + H2O <=> 4-Hydroxybenzaldehyde + 4 Reduced azurin + 4 H+ (R02675, EC 1.17.9.1). Catalysed by 4-cresol dehydrogenase (hydroxylating) flavoprotein subunit: FNZ07_21495.
- 4-Hydroxybenzaldehyde <=> 4-Hydroxybenzoate. 4-Hydroxybenzaldehyde + NAD+ + H2O <=> 4-Hydroxybenzoate + NADH + H+ (R01293, EC 1.2.1.28). Catalysed by benzaldehyde dehydrogenase (NAD): FNZ07_01895, FNZ07_08835.
- D-Gluconic acid <=> 6-Phospho-D-gluconate. ATP + D-Gluconic acid <=> ADP + 6-Phospho-D-gluconate (R01737, EC 2.7.1.12). Catalysed by gluconokinase: FNZ07_15985.
- D-Gluconic acid <=> 2-Keto-D-gluconic acid. D-Gluconic acid + NADP+ <=> 2-Keto-D-gluconic acid + NADPH + H+ (R01739, EC 1.1.1.215). Catalysed by glyoxylate/hydroxypyruvate/2-ketogluconate reductase: FNZ07_24080, FNZ07_27610.
- D-Gluconic acid <=> 2-Keto-D-gluconic acid. D-Gluconic acid + FAD <=> 2-Keto-D-gluconic acid + FADH2 (R01741, EC 1.1.99.3). Catalysed by gluconate 2-dehydrogenase (acceptor) , cytochrome c subunit: FNZ07_10700.
- 2-Dehydro-3-deoxy-D-gluconate <=> (4S)-4,6-Dihydroxy-2,5-dioxohexanoate. 2-Dehydro-3-deoxy-D-gluconate + NAD+ <=> (4S)-4,6-Dihydroxy-2,5-dioxohexanoate + NADH + H+ (R01542, EC 1.1.1.127). Catalysed by 2-dehydro-3-deoxy-D-gluconate 5-dehydrogenase: kduD (FNZ07_09945).
- L-Aspartate 4-semialdehyde <=> (2S,4S)-4-Hydroxy-2,3,4,5-tetrahydrodipicolinate. L-Aspartate 4-semialdehyde + Pyruvate <=> (2S,4S)-4-Hydroxy-2,3,4,5-tetrahydrodipicolinate + H2O (R10147, EC 4.3.3.7). Catalysed by 4-hydroxy-tetrahydrodipicolinate synthase: dapA (FNZ07_00025), FNZ07_04270, FNZ07_04510, dapA (FNZ07_08595), FNZ07_09880, dapA (FNZ07_20445), FNZ07_25205.
- 2-Oxohept-3-enedioate <=> 2,4-Dihydroxyhept-2-enedioate. 2-Oxohept-3-enedioate + H2O <=> 2,4-Dihydroxyhept-2-enedioate (R04132, EC 4.2.1.-). Catalysed by 2-oxo-hept-3-ene-1,7-dioate hydratase: hpaH (FNZ07_23040).
- Pimeloyl-CoA <=> 6-Carboxyhex-2-enoyl-CoA. Pimeloyl-CoA + NAD+ <=> 6-Carboxyhex-2-enoyl-CoA + NADH + H+ (R05311, EC 1.3.1.62). Catalysed by pimeloyl-CoA dehydrogenase large subunit: FNZ07_19865; pimeloyl-CoA dehydrogenase small subunit: FNZ07_19870.
- 3-Hydroxypimeloyl-CoA <=> 3-Oxopimeloyl-CoA. 3-Hydroxypimeloyl-CoA + NAD+ <=> 3-Oxopimeloyl-CoA + NADH + H+ (R05305, EC 1.1.1.35). Catalysed by 3-hydroxyacyl-CoA dehydrogenase: FNZ07_22735, FNZ07_30520.
- 3-Oxopimeloyl-CoA <=> Glutaryl-CoA. 3-Oxopimeloyl-CoA + CoA <=> Glutaryl-CoA + Acetyl-CoA (R05586, EC 2.3.1.16). Catalysed by acetyl-CoA acyltransferase: FNZ07_22745, FNZ07_30515.
- Xanthine <=> Urate. Xanthine + NAD+ + H2O <=> Urate + NADH + H+ (R02103, EC 1.17.1.4). Catalysed by xanthine dehydrogenase YagR molybdenum-binding subunit: FNZ07_08560, FNZ07_08935; xanthine dehydrogenase YagS FAD-binding subunit: FNZ07_08565, FNZ07_08930; xanthine dehydrogenase small subunit: xdhA (FNZ07_16805), xdhA (FNZ07_28125); xanthine dehydrogenase large subunit: xdhB (FNZ07_16810), xdhB (FNZ07_28130); xanthine dehydrogenase YagT iron-sulfur-binding subunit: FNZ07_08570, FNZ07_08925.
- 5-Hydroxyisourate <=> 5-Hydroxy-2-oxo-4-ureido-2,5-dihydro-1H-imidazole-5-carboxylate. 5-Hydroxyisourate + H2O <=> 5-Hydroxy-2-oxo-4-ureido-2,5-dihydro-1H-imidazole-5-carboxylate (R06601, EC 3.5.2.17). Catalysed by 5-hydroxyisourate hydrolase: uraH (FNZ07_24310).
- (S)-Allantoin <=> Allantoate. (S)-Allantoin + H2O <=> Allantoate (R02425, EC 3.5.2.5). Catalysed by allantoinase: puuE (FNZ07_24355).
- Allantoate <=> (S)-Ureidoglycolate + Urea. Allantoate + H2O <=> (S)-Ureidoglycolate + Urea (R02422, EC 3.5.3.4). Catalysed by allantoicase: alc (FNZ07_24345).
- Urea <=> HCO3- + Ammonia. Urea + 2 H2O <=> HCO3- + 2 Ammonia (R13420, EC 3.5.1.5). Catalysed by urease subunit alpha: ureC (FNZ07_18440); urease subunit beta: FNZ07_18445; urease subunit gamma: ureA (FNZ07_18450).
- Ammonia <=> L-Glutamine. ATP + L-Glutamate + Ammonia <=> ADP + Orthophosphate + L-Glutamine (R00253, EC 6.3.1.2). Catalysed by glutamine synthetase: FNZ07_01320, FNZ07_11810, glnA (FNZ07_25595).
- Urate <=> 5-Hydroxyisourate. Urate + NADH + H+ + Oxygen <=> 5-Hydroxyisourate + NAD+ + H2O (R09514, EC 1.14.13.113). Catalysed by FAD-dependent urate hydroxylase: FNZ07_12290.
- Acrylic acid <=> Acrylamide. Acrylic acid + Ammonia <=> Acrylamide + H2O (R05551, EC 3.5.1.4). Catalysed by amidase: FNZ07_01365, FNZ07_03770, FNZ07_07010, FNZ07_14250, FNZ07_25905, FNZ07_25950.
- O-Succinyl-L-homoserine + Hydrogen sulfide <=> L-Homocysteine + Succinate (R01288, EC 2.5.1.-). Catalysed by O-succinylhomoserine sulfhydrylase: FNZ07_06210.
- S-Sulfanylglutathione <=> Sulfite. S-Sulfanylglutathione + Oxygen + H2O <=> Glutathione + Sulfite (R08678, EC 1.13.11.18). Catalysed by sulfur dioxygenase: FNZ07_08350.
- 3-Oxoadipate <=> 2-Maleylacetate. 3-Oxoadipate + NAD+ <=> 2-Maleylacetate + NADH + H+ (R02988, EC 1.3.1.32). Catalysed by maleylacetate reductase: FNZ07_23630.
- 3-Oxoadipate <=> 2-Maleylacetate. 3-Oxoadipate + NADP+ <=> 2-Maleylacetate + NADPH + H+ (R02989, EC 1.3.1.32). Catalysed by maleylacetate reductase: FNZ07_23630.
- 3-Oxoadipate <=> 3-Oxoadipyl-CoA. Succinyl-CoA + 3-Oxoadipate <=> Succinate + 3-Oxoadipyl-CoA (R02990, EC 2.8.3.6). Catalysed by 3-oxoadipate CoA-transferase, alpha subunit: FNZ07_07620; 3-oxoadipate CoA-transferase, beta subunit: FNZ07_07625.
- Methanethiol <=> Hydrogen sulfide. Methanethiol + Oxygen + H2O <=> Hydrogen sulfide + Formaldehyde + Hydrogen peroxide (R01851, EC 1.8.3.4). Catalysed by methanethiol oxidase: FNZ07_09355.
- Anthranilate <=> Anthraniloyl-CoA. ATP + Anthranilate + CoA <=> AMP + Diphosphate + Anthraniloyl-CoA (R00982, EC 6.2.1.32). Catalysed by 2-aminobenzoate-CoA ligase: FNZ07_03665.
- Anthraniloyl-CoA <=> 2-Amino-5-oxocyclohex-1-enecarbonyl-CoA. Anthraniloyl-CoA + Oxygen + 2 NADH + 2 H+ <=> 2-Amino-5-oxocyclohex-1-enecarbonyl-CoA + H2O + 2 NAD+ (R03998, EC 1.14.13.40). Catalysed by anthraniloyl-CoA monooxygenase: FNZ07_03630.
- Anthraniloyl-CoA <=> 2-Amino-5-oxocyclohex-1-enecarbonyl-CoA. Anthraniloyl-CoA + Oxygen + 2 NADPH + 2 H+ <=> 2-Amino-5-oxocyclohex-1-enecarbonyl-CoA + H2O + 2 NADP+ (R03999, EC 1.14.13.40). Catalysed by anthraniloyl-CoA monooxygenase: FNZ07_03630.
- Thiosulfate <=> Sulfite. Thiosulfate + Cyanide ion <=> Sulfite + Thiocyanate (R01931, EC 2.8.1.1). Catalysed by thiosulfate/3-mercaptopyruvate sulfurtransferase: FNZ07_06470.
- Parapyruvate <=> Pyruvate. Parapyruvate <=> 2 Pyruvate (R00008, EC 4.1.3.17). Catalysed by 4-hydroxy-4-methyl-2-oxoglutarate aldolase: FNZ07_03750, ligK (FNZ07_08120).
- D-Glucose 1-phosphate <=> UDP-glucose. UTP + D-Glucose 1-phosphate <=> Diphosphate + UDP-glucose (R00289, EC 2.7.7.9). Catalysed by UTP--glucose-1-phosphate uridylyltransferase: galU (FNZ07_22985), galU (FNZ07_26960).
- UDP-glucose <=> UDP-glucuronate. UDP-glucose + H2O + 2 NAD+ <=> UDP-glucuronate + 2 NADH + 2 H+ (R00286, EC 1.1.1.22). Catalysed by UDPglucose 6-dehydrogenase: FNZ07_22905, FNZ07_27945.
- 4-Carboxy-4-hydroxy-2-oxoadipate <=> Pyruvate + Oxaloacetate. 4-Carboxy-4-hydroxy-2-oxoadipate <=> Oxaloacetate + Pyruvate (R00350, EC 4.1.3.17). Catalysed by 4-hydroxy-4-methyl-2-oxoglutarate aldolase: FNZ07_03750, ligK.
- O-Phospho-L-serine <=> L-Serine. O-Phospho-L-serine + H2O <=> L-Serine + Orthophosphate (R00582, EC 3.1.3.3). Catalysed by phosphoserine phosphatase: serB (FNZ07_19565), serB (FNZ07_22375); phosphoserine / homoserine phosphotransferase: thrH (FNZ07_22870).
- Ethanol <=> Acetaldehyde. Ethanol + NADP+ <=> Acetaldehyde + NADPH + H+ (R00746, EC 1.1.1.2). Catalysed by alcohol dehydrogenase (NADP+): FNZ07_20325; alcohol dehydrogenase (NADP+): FNZ07_10225.
- Ethanol <=> Acetaldehyde. Ethanol + NAD+ <=> Acetaldehyde + NADH + H+ (R00754, EC 1.1.1.1). Catalysed by alcohol dehydrogenase: FNZ07_08580; S-(hydroxymethyl)glutathione dehydrogenase / alcohol dehydrogenase: FNZ07_29865.
- D-Fructose 1-phosphate <=> Glycerone phosphate. D-Fructose 1-phosphate <=> Glycerone phosphate + D-Glyceraldehyde (R02568, EC 4.1.2.13). Catalysed by fructose-bisphosphate aldolase, class I: FNZ07_00945; fructose-bisphosphate aldolase, class II: FNZ07_29970.
- alpha-D-Glucose <=> beta-D-Glucose (R01602, EC 5.1.3.3). Catalysed by aldose 1-epimerase: FNZ07_14220, FNZ07_15845, FNZ07_23710.
- D-Glucono-1,5-lactone <=> D-Gluconic acid. D-Glucono-1,5-lactone + H2O <=> D-Gluconic acid (R01519, EC 3.1.1.17). Catalysed by gluconolactonase: FNZ07_07550, FNZ07_16485.
- beta-D-Glucose <=> beta-D-Glucose 6-phosphate. ATP + beta-D-Glucose <=> ADP + beta-D-Glucose 6-phosphate (R01600, EC 2.7.1.2). Catalysed by glucokinase: FNZ07_28655.
- beta-D-Glucose <=> beta-D-Glucose 6-phosphate. Polyphosphate + beta-D-Glucose <=> Polyphosphate + beta-D-Glucose 6-phosphate (R02187, EC 2.7.1.63). Catalysed by polyphosphate glucokinase: FNZ07_05375.
- alpha-D-Glucose <=> alpha-D-Glucose 6-phosphate. ATP + alpha-D-Glucose <=> ADP + alpha-D-Glucose 6-phosphate (R01786, EC 2.7.1.2). Catalysed by glucokinase: FNZ07_28655.
- alpha-D-Glucose <=> alpha-D-Glucose 6-phosphate. Polyphosphate + alpha-D-Glucose <=> Polyphosphate + alpha-D-Glucose 6-phosphate (R02189, EC 2.7.1.63). Catalysed by polyphosphate glucokinase: FNZ07_05375.
- D-Glucose 1-phosphate <=> alpha-D-Glucose 6-phosphate (R00959, EC 5.4.2.2). Catalysed by phosphomannomutase / phosphoglucomutase: FNZ07_18395.
- Butanal <=> Butanoyl-CoA. Butanal + CoA + NAD+ <=> Butanoyl-CoA + NADH + H+ (R01172, EC 1.2.1.10, 1.2.1.87). Catalysed by acetaldehyde/propanal dehydrogenase: FNZ07_21160.
- Butanoyl-CoA <=> Crotonoyl-CoA. Butanoyl-CoA + NAD+ <=> Crotonoyl-CoA + NADH + H+ (R01171, EC 1.3.1.44). Catalysed by enoyl-[acyl-carrier protein] reductase / trans-2-enoyl-CoA reductase (NAD+): FNZ07_03875.
- myo-Inositol <=> 2,4,6/3,5-Pentahydroxycyclohexanone. myo-Inositol + NAD+ <=> 2,4,6/3,5-Pentahydroxycyclohexanone + NADH + H+ (R01183, EC 1.1.1.18). Catalysed by myo-inositol 2-dehydrogenase / D-chiro-inositol 1-dehydrogenase: FNZ07_26150, iolG (FNZ07_26155).
- 2,4,6/3,5-Pentahydroxycyclohexanone <=> 3D-3,5/4-Trihydroxycyclohexane-1,2-dione. 2,4,6/3,5-Pentahydroxycyclohexanone <=> 3D-3,5/4-Trihydroxycyclohexane-1,2-dione + H2O (R02782, EC 4.2.1.44). Catalysed by inosose dehydratase: iolE (FNZ07_26190).
- 3D-3,5/4-Trihydroxycyclohexane-1,2-dione <=> 5-Deoxy-D-glucuronate. 3D-3,5/4-Trihydroxycyclohexane-1,2-dione + H2O <=> 5-Deoxy-D-glucuronate (R08603, EC 3.7.1.22). Catalysed by 3D-(3,5/4)-trihydroxycyclohexane-1,2-dione acylhydrolase (decyclizing): iolD (FNZ07_26185).
- 5-Deoxy-D-glucuronate <=> 2-Deoxy-5-keto-D-gluconic acid (R08503, EC 5.3.1.30). Catalysed by 5-deoxy-glucuronate isomerase: iolB (FNZ07_26195).
- 2-Deoxy-5-keto-D-gluconic acid <=> 2-Deoxy-5-keto-D-gluconic acid 6-phosphate. 2-Deoxy-5-keto-D-gluconic acid + ATP <=> 2-Deoxy-5-keto-D-gluconic acid 6-phosphate + ADP (R05661, EC 2.7.1.92). Catalysed by 5-dehydro-2-deoxygluconokinase: iolC (FNZ07_26180).
- Benzoyl phosphate <=> Benzoate. Benzoyl phosphate + H2O <=> Benzoate + Orthophosphate (R01421, EC 3.6.1.7). Catalysed by acylphosphatase: FNZ07_04795.
- Cholesterol <=> Cholest-4-en-3-one. Cholesterol + Oxygen <=> Cholest-4-en-3-one + Hydrogen peroxide (R01459, EC 1.1.3.6). Catalysed by cholesterol oxidase: FNZ07_09585.
- Pyridoxine <=> Pyridoxal. Pyridoxine + NADP+ <=> Pyridoxal + NADPH + H+ (R01708, EC 1.1.1.65). Catalysed by pyridoxine 4-dehydrogenase: FNZ07_02400, FNZ07_04535, FNZ07_23745.
- Pyridoxamine <=> Pyridoxal. Pyridoxamine + H2O + Oxygen <=> Pyridoxal + Ammonia + Hydrogen peroxide (R01710, EC 1.4.3.5). Catalysed by pyridoxamine 5'-phosphate oxidase: pdxH (FNZ07_29715).
- Pyridoxine <=> Pyridoxal. Pyridoxine + Oxygen <=> Pyridoxal + Hydrogen peroxide (R01711, EC 1.4.3.5). Catalysed by pyridoxamine 5'-phosphate oxidase: pdxH.
- L-Homoserine <=> O-Phospho-L-homoserine. ATP + L-Homoserine <=> ADP + O-Phospho-L-homoserine (R01771, EC 2.7.1.39). Catalysed by phosphoserine / homoserine phosphotransferase: thrH; homoserine kinase type II: FNZ07_06420.
- O-Phospho-L-homoserine <=> L-Threonine. O-Phospho-L-homoserine + H2O <=> L-Threonine + Orthophosphate (R01466, EC 4.2.3.1). Catalysed by threonine synthase: FNZ07_22165.
- L-Threonine <=> Glycine. L-Threonine <=> Glycine + Acetaldehyde (R00751, EC 4.1.2.48). Catalysed by threonine aldolase: ltaE (FNZ07_02245).
